EMBL GEMs Alloprevotella rava F0323: Riboflavin metabolism
Organism: Alloprevotella rava F0323
3 reactions and 3 genes.
The model file names no subsystems; reactions are grouped by the subsystem or pathway that their identifiers have in BiGG, VMH, KEGG or MetaCyc, so a group may be only a fragment of its pathway.

1. ACP1 FMN (ACP1_FMN), EC 3.1.3.2
   FMN + H2O => Phosphate + Riboflavin  (cytosol)
   Genes: WP_040598194.1

2. GTP cyclohydrolase II (GTPCII)
   GTP + 3 H2O => Formate + 2 H+ + Diphosphate + 2 5 Diamino 6 hydroxy 4 5 phosphoribosylamino pyrimidine  (cytosol)
   Genes: WP_009347508.1

3. Diaminohydroxyphosphoribosylaminopyrimidine deaminase (DHPPDA)
   H+ + H2O + 2 5 Diamino 6 hydroxy 4 5 phosphoribosylamino pyrimidine => 5-Amino-6-(5'-phosphoribosylamino)uracil + Ammonium  (cytosol)
   Genes: WP_009347929.1